Pentose phosphate pathway in Capnocytophaga granulosa ATCC 51502
Subsystem of EMBL GEMs Capnocytophaga granulosa ATCC 51502, a genome-scale metabolic model of Capnocytophaga granulosa ATCC 51502. It holds 10 reactions and 9 genes.
The model file names no subsystems; reactions are grouped by the subsystem or pathway that their identifiers have in BiGG, VMH, KEGG or MetaCyc, so a group may be only a fragment of its pathway.

1. Glucose 6-phosphate dehydrogenase, EC 1.1.1.49
   D-Glucose 6-phosphate + NADP+ <=> 6-phospho-D-glucono-1,5-lactone + H+ + NADPH  (cytosol)

2. 6-phosphogluconolactonase, EC 3.1.1.31
   6-phospho-D-glucono-1,5-lactone + H2O => 6-Phospho-D-gluconate + H+  (cytosol)
   Genes: DY242_RS05860 [WP_016421032_1]

3. Phosphogluconate dehydrogenase, EC 1.1.1.44
   6-Phospho-D-gluconate + NADP+ => CO2 + NADPH + D-Ribulose 5-phosphate  (cytosol)

4. Ribulose 5-phosphate 3-epimerase, EC 5.1.3.1
   D-Ribulose 5-phosphate <=> D-Xylulose 5-phosphate  (cytosol)
   Genes: rpe [WP_016419720_1]

5. Transketolase, EC 2.2.1.1
   Alpha-D-Ribose 5-phosphate + D-Xylulose 5-phosphate <=> Glyceraldehyde 3-phosphate + Sedoheptulose 7-phosphate  (cytosol)
   Genes: DY242_RS08420 [WP_009642465_1] and DY242_RS08710 [WP_016419732_1]

6. Transaldolase, EC 2.2.1.2
   Glyceraldehyde 3-phosphate + Sedoheptulose 7-phosphate <=> D-Erythrose 4-phosphate + D-Fructose 6-phosphate  (cytosol)
   Genes: fsa [WP_009643056_1]

7. Sedoheptulose 1,7-bisphosphate D-glyceraldehyde-3-phosphate-lyase, EC 4.1.2.13
   Sedoheptulose 1,7-bisphosphate <=> Dihydroxyacetone phosphate + D-Erythrose 4-phosphate  (cytosol)
   Genes: DY242_RS02975 [WP_009641901_1] or fbaA [WP_016419308_1]

8. Transketolase, EC 2.2.1.1
   D-Erythrose 4-phosphate + D-Xylulose 5-phosphate <=> D-Fructose 6-phosphate + Glyceraldehyde 3-phosphate  (cytosol)
   Genes: DY242_RS08420 [WP_009642465_1] and DY242_RS08710 [WP_016419732_1]

9. Phosphofructokinase (s7p), EC 2.7.1.11
   ATP + Sedoheptulose 7-phosphate => ADP + H+ + Sedoheptulose 1,7-bisphosphate  (cytosol)
   Genes: pfkA [WP_009641071_1]

10. Ribose-5-phosphate isomerase, EC 5.3.1.6
   Alpha-D-Ribose 5-phosphate <=> D-Ribulose 5-phosphate  (cytosol)
   Genes: rpiB [WP_016419393_1]

Genes: DY242_RS02975, fbaA, pfkA, DY242_RS05860, rpe, rpiB, fsa, DY242_RS08420, DY242_RS08710